Oxidative Phosphorylation in an organism or community that the file does not name
Subsystem of SRR9205966.asm1 (Gibbons-Lab/2021_microbiome_course_data), a genome-scale metabolic model of an organism or community that the file does not name. It holds 23 reactions and 26 genes.
The model file names no subsystems; reactions are grouped by the subsystem or pathway that their identifiers have in BiGG, VMH, KEGG or MetaCyc, so a group may be only a fragment of its pathway.

1. Calcium transport via ABC system (CA2abc), EC 3.6.3.8
   ATP [cytosol] + Calcium [extracellular space] + H2O [cytosol] => ADP [cytosol] + Calcium [cytosol] + H+ [cytosol] + Phosphate [cytosol]
   Genes: k141_1_181
   Rhea 18105, 18106; MetaNetX MNXR96434

2. Cytochrome oxidase bd (ubiquinol-8: 2 protons) (CYTBD)
   2 H+ [cytosol] + 0.5 O2 [cytosol] + Ubiquinol-8 [cytosol] => H2O [cytosol] + 2 H+ [extracellular space] + Ubiquinone-8 [cytosol]
   Genes: k141_1_112 or k141_49_70
   MetaNetX MNXR97031

3. Cytochrome oxidase bd (ubiquinol-8: 2 protons) (periplasm) (CYTBDpp)
   2 H+ [cytosol] + 0.5 O2 [cytosol] + Ubiquinol-8 [cytosol] => H2O [cytosol] + 2 H+ [periplasm] + Ubiquinone-8 [cytosol]
   Genes: k141_1_112 or (k141_1_112 and k141_1_113)
   MetaNetX MNXR97031

4. Glycerol-3-phosphate dehydrogenase (ubiquinone-8) (G3PD5)
   Glycerol 3-phosphate + Ubiquinone-8 => Dihydroxyacetone phosphate + Ubiquinol-8  (cytosol)
   Genes: k141_30_10
   Rhea 28751, 28752; MetaNetX MNXR99880

5. Hydrogenase (ubiquinone-8: 2 protons) (periplasm) (HYD1pp)
   Hydrogen [cytosol] + 2 H+ [cytosol] + Ubiquinone-8 [cytosol] => 2 H+ [periplasm] + Ubiquinol-8 [cytosol]
   Genes: k141_46_28
   Rhea 29059, 29060; MetaNetX MNXR100753

6. L-Lactate dehydrogenase (ubiquinone) (L_LACD2), EC 1.1.2.3
   L-Lactate + Ubiquinone-8 => Pyruvate + Ubiquinol-8  (cytosol)
   Genes: k141_35_5 and k141_35_6
   MetaNetX MNXR101273

7. NADH dehydrogenase (ubiquinone-8 & 3 protons) (periplasm) (NADH16pp), EC 1.6.5.3
   4 H+ [cytosol] + NADH [cytosol] + Ubiquinone-8 [cytosol] => 3 H+ [periplasm] + NAD+ [cytosol] + Ubiquinol-8 [cytosol]
   Genes: (k141_46_27 and k141_46_28 and k141_46_30 and k141_46_33 and k141_46_34 and k141_46_36) or (k141_46_27 and k141_46_28 and k141_46_29 and k141_46_30 and k141_46_32 and k141_46_33 and k141_46_34) or (k141_46_27 and k141_46_28 and k141_46_29 and k141_46_30 and k141_46_32 and k141_46_33 and k141_46_34 and k141_46_36)
   MetaNetX MNXR101864

8. NADH dehydrogenase (demethylmenaquinone-8 & 3 protons) (periplasm) (NADH18pp), EC 1.6.5.3
   2-Demethylmenaquinone 8 [cytosol] + 4 H+ [cytosol] + NADH [cytosol] => 2-Demethylmenaquinol 8 [cytosol] + 3 H+ [periplasm] + NAD+ [cytosol]
   Genes: (k141_46_27 and k141_46_28 and k141_46_29 and k141_46_30 and k141_46_32 and k141_46_33 and k141_46_34) or (k141_46_27 and k141_46_28 and k141_46_29 and k141_46_30 and k141_46_32 and k141_46_33 and k141_46_34 and k141_46_36)
   MetaNetX MNXR101866

9. NADH dehydrogenase (ubiquinone-8 ) (NADH5)
   H+ + NADH + Ubiquinone-8 => NAD+ + Ubiquinol-8  (cytosol)
   Genes: k141_46_36 or (k141_46_28 and k141_46_29 and k141_46_30 and k141_46_32 and k141_46_33 and k141_46_34 and k141_46_35)
   Rhea 29107, 29108; MetaNetX MNXR101872

10. NADH dehydrogenase (demethylmenaquinone-8 & 0 protons) (NADH9)
   2-Demethylmenaquinone 8 + H+ + NADH => 2-Demethylmenaquinol 8 + NAD+  (cytosol)
   Genes: (k141_46_27 and k141_46_28 and k141_46_29 and k141_46_30 and k141_46_34) or (k141_46_28 and k141_46_29 and k141_46_30 and k141_46_32 and k141_46_33 and k141_46_34 and k141_46_35)
   Rhea 30507, 30508; MetaNetX MNXR101876

11. NAD transhydrogenase (NADTRHD), EC 1.6.1.1, 1.6.1.2, 1.6.1.3
   NAD+ + NADPH => NADH + NADP+  (cytosol)
   Genes: k141_72_4
   Rhea 11692, 11693; KEGG R00112; MetaNetX MNXR101898

12. Quinol monooxygenase (Ubiquinol-8) (QMO2)
   2 O2 + Ubiquinol-8 => 2 H+ + 2 Superoxide anion + Ubiquinone-8  (cytosol)
   Rhea 29175, 29176; MetaNetX MNXR103392

13. Succinate dehyrdogenase (SUCD4)
   FADH2 + Ubiquinone-8 => FAD + Ubiquinol-8  (cytosol)
   Genes: k141_49_155
   MetaNetX MNXR104630

14. Succinate dehydrogenase (irreversible) (SUCDi)
   Ubiquinone-8 + Succinate => Fumarate + Ubiquinol-8  (cytosol)
   Genes: k141_50_56 or (k141_1_73 and k141_50_56)
   Rhea 29187, 29188; MetaNetX MNXR99641

15. NAD(P) transhydrogenase (periplasm) (THD2pp), EC 1.6.1.1
   2 H+ [periplasm] + NADH [cytosol] + NADP+ [cytosol] => 2 H+ [cytosol] + NAD+ [cytosol] + NADPH [cytosol]
   Genes: k141_72_4
   MetaNetX MNXR104805

16. Thioredoxin reductase (NADPH) (TRDR), EC 1.6.4.5, 1.8.1.9
   H+ + NADPH + Oxidized thioredoxin => NADP+ + Reduced thioredoxin  (cytosol)
   Genes: k141_23_40 or k141_49_197 or k141_64_7 or k141_73_36 or (k141_64_7 and k141_73_36)
   KEGG R02016; MetaNetX MNXR104766

17. Cytochrome oxidase bd (menaquinol-8: 2 protons) (periplasm) (CYTBD2pp)
   2 H+ [cytosol] + Menaquinol 8 [cytosol] + 0.5 O2 [cytosol] => H2O [cytosol] + 2 H+ [periplasm] + Menaquinone 8 [cytosol]
   Genes: (k141_1_112 and k141_1_113) or (k141_1_112 and k141_1_113 and k141_29_11)
   MetaNetX MNXR97032

18. Glycerol-3-phosphate dehydrogenase (menaquinone-8) (G3PD6)
   Glycerol 3-phosphate + Menaquinone 8 => Dihydroxyacetone phosphate + Menaquinol 8  (cytosol)
   Genes: k141_30_10
   Rhea 29223, 29224; MetaNetX MNXR99881

19. Trithionate Reductase (TTONR1pp)
   Menaquinol 8 [cytosol] + Trithionate [periplasm] => 4 H+ [cytosol] + Menaquinone 8 [cytosol] + Sulfite [periplasm] + Thiosulfate [periplasm]
   MetaNetX MNXR104973

20. L-Lactate dehydrogenase (menaquinone) (L_LACD3), EC 1.1.2.3
   L-Lactate + Menaquinone 8 => Menaquinol 8 + Pyruvate  (cytosol)
   Genes: k141_35_5 and k141_35_6
   MetaNetX MNXR101275

21. NADH dehydrogenase (menaquinone-8 & 0 protons) (NADH10)
   H+ + Menaquinone 8 + NADH => Menaquinol 8 + NAD+  (cytosol)
   Genes: (k141_46_27 and k141_46_28 and k141_46_29 and k141_46_30 and k141_46_34) or (k141_46_28 and k141_46_29 and k141_46_30 and k141_46_32 and k141_46_33 and k141_46_34 and k141_46_35)
   Rhea 29243, 29244; MetaNetX MNXR101863

22. NADH dehydrogenase (menaquinone-8 & 3 protons) (periplasm) (NADH17pp), EC 1.6.5.3
   4 H+ [cytosol] + Menaquinone 8 [cytosol] + NADH [cytosol] => 3 H+ [periplasm] + Menaquinol 8 [cytosol] + NAD+ [cytosol]
   Genes: (k141_46_27 and k141_46_28 and k141_46_29 and k141_46_30 and k141_46_32 and k141_46_33 and k141_46_34) or (k141_46_27 and k141_46_28 and k141_46_29 and k141_46_30 and k141_46_32 and k141_46_33 and k141_46_34 and k141_46_36)
   MetaNetX MNXR101865

23. NADPH Quinone Reductase (Menaquinone-8) (NADPHQR3)
   H+ + Menaquinone 8 + NADPH => Menaquinol 8 + NADP+  (cytosol)
   Genes: k141_31_49
   Rhea 29115, 29116; MetaNetX MNXR101892

Genes: k141_1_181, k141_1_112, k141_49_70, k141_1_113, k141_29_11, k141_30_10, k141_46_28, k141_35_5, k141_35_6, k141_46_27, k141_46_29, k141_46_30, k141_46_34, k141_46_32, k141_46_33, k141_46_35, k141_46_36, k141_31_49, k141_72_4, k141_49_155, k141_50_56, k141_1_73, k141_23_40, k141_49_197, k141_64_7, k141_73_36